# Starch and sucrose metabolism - Klebsiella pneumoniae subsp. pneumoniae ATCC 43816 KPPR1
KEGG pathway kpt00500
Organism: Klebsiella pneumoniae subsp. pneumoniae ATCC 43816 KPPR1 (Prokaryotes > Bacteria > Enterobacteria > Klebsiella)
Projected from a reference pathway through KEGG orthologs, so not all of it need apply to this organism.
Class: Metabolism > Carbohydrate metabolism

Glycogen biosynthesis, glucose-1P => glycogen/starch (module M00854, complete in this genome):
1. D-Glucose 1-phosphate => UDP-glucose. UTP + D-Glucose 1-phosphate <=> Diphosphate + UDP-glucose (R00289, EC 2.7.7.9). Catalysed by UTP--glucose-1-phosphate uridylyltransferase: galU (VK055_0250), galF (VK055_5012).
2. UDP-glucose => Amylose. Reaction R00292. No gene is listed for this step.
3. From the substrate of step 1: D-Glucose 1-phosphate => ADP-glucose. ATP + D-Glucose 1-phosphate <=> Diphosphate + ADP-glucose (R00948, EC 2.7.7.27). Catalysed by glucose-1-phosphate adenylyltransferase: glgC (VK055_3675).
4. ADP-glucose => Amylose. ADP-glucose + Amylose <=> ADP + Amylose (R02421, EC 2.4.1.21). Catalysed by starch synthase: glgA (VK055_3676).
5. Amylose <=> Starch (R02110, EC 2.4.1.18). Catalysed by 1,4-alpha-glucan branching enzyme: glgB (VK055_3673).

Glycogen degradation, glycogen => glucose-6P (module M00855, complete in this genome):
1. Starch => D-Glucose 1-phosphate. Starch + Orthophosphate <=> Amylose + D-Glucose 1-phosphate (R02111, EC 2.4.1.1). Catalysed by glycogen phosphorylase: pygB (VK055_1483), glgP (VK055_3677), glgP2 (VK055_3684); 4-alpha-glucanotransferase: malQ (VK055_3685); pullulanase: pulA (VK055_2405); glycogen debranching enzyme: glgX (VK055_3674).
2. D-Glucose 1-phosphate <=> D-Glucose 6-phosphate (R08639, EC 5.4.2.2). Catalysed by phosphoglucomutase: pgm (VK055_1820).

Further reactions:
* D-Glucose => D-Glucose 6-phosphate. ATP + D-Glucose <=> ADP + D-Glucose 6-phosphate (R00299, EC 2.7.1.2). Catalysed by glucokinase: glk (VK055_4774).
* alpha,alpha-Trehalose => D-Glucose. alpha,alpha-Trehalose + H2O <=> 2 D-Glucose (R00010, EC 3.2.1.28). Catalysed by alpha,alpha-trehalase: VK055_0149, VK055_3601.
* D-Glucose 6-phosphate <=> D-Fructose 6-phosphate (R00771, EC 5.3.1.9). Catalysed by glucose-6-phosphate isomerase: VK055_3061.
* UDP-glucose + D-Glucose 6-phosphate => alpha,alpha'-Trehalose 6-phosphate. UDP-glucose + alpha-D-Glucose 6-phosphate <=> UDP + alpha,alpha'-Trehalose 6-phosphate (R02737, EC 2.4.1.15). Catalysed by trehalose 6-phosphate synthase: otsA (VK055_0055).
* alpha,alpha'-Trehalose 6-phosphate => D-Glucose + D-Glucose 6-phosphate. H2O + alpha,alpha'-Trehalose 6-phosphate <=> D-Glucose + D-Glucose 6-phosphate (R00837, EC 3.2.1.122, 3.2.1.93). Catalysed by trehalose-6-phosphate hydrolase: treC (VK055_2813); maltose-6'-phosphate glucosidase: malH (VK055_0800), aglB (VK055_3380).
* alpha,alpha'-Trehalose 6-phosphate => alpha,alpha-Trehalose. alpha,alpha'-Trehalose 6-phosphate + H2O <=> alpha,alpha-Trehalose + Orthophosphate (R02778, EC 3.1.3.12). Catalysed by trehalose 6-phosphate phosphatase: otsB (VK055_0054).
* alpha,alpha-Trehalose => alpha,alpha'-Trehalose 6-phosphate. alpha,alpha-Trehalose + Protein N(pi)-phospho-L-histidine <=> alpha,alpha'-Trehalose 6-phosphate + Protein histidine (R02780, EC 2.7.1.201). Catalysed by sugar PTS system EIIA component: crr (VK055_4747); trehalose PTS system EIIBC or EIIBCA component: treP (VK055_2812).
* Cellobiose => D-Glucose. Cellobiose + H2O <=> 2 D-Glucose (R00306, EC 3.2.1.21). Catalysed by beta-glucosidase: VK055_4954.
* Cellobiose => 6-Phospho-beta-D-glucosyl-(1,4)-D-glucose. Protein N(pi)-phospho-L-histidine + Cellobiose <=> Protein histidine + 6-Phospho-beta-D-glucosyl-(1,4)-D-glucose (R11172, EC 2.7.1.205). Catalysed by cellobiose PTS system EIIA component: VK055_0666, VK055_1225, VK055_3107, VK055_3409, VK055_4439; cellobiose PTS system EIIB component: VK055_0665, licB (VK055_1228), VK055_2816, VK055_3106, VK055_3411, gmuB (VK055_4441); cellobiose PTS system EIIC component: VK055_0660, celB (VK055_1226), VK055_2612, celB2 (VK055_2814), VK055_3410, VK055_4274, VK055_4440, VK055_4442.
* 6-Phospho-beta-D-glucosyl-(1,4)-D-glucose => D-Glucose 6-phosphate + D-Glucose. 6-Phospho-beta-D-glucosyl-(1,4)-D-glucose + H2O <=> D-Glucose + D-Glucose 6-phosphate (R00839, EC 3.2.1.86). Catalysed by 6-phospho-beta-glucosidase: VK055_1143, VK055_1223, VK055_2815; 6-phospho-beta-glucosidase: VK055_0517, VK055_1680, bglA (VK055_4152), gmuD (VK055_4275), gmuD2 (VK055_4445), VK055_4462, VK055_4688, bglH (VK055_4946).
* Cellodextrin => Cellobiose + D-Glucose. Cellodextrin + (n-2) H2O <=> (n-2) D-Glucose + Cellobiose (R02887, EC 3.2.1.21). Catalysed by beta-glucosidase: VK055_4954.
* Starch <=> Dextrin + Maltose (R02112, EC 3.2.1.1). Catalysed by alpha-amylase: amyK38 (VK055_0025), VK055_3534; maltose alpha-D-glucosyltransferase / alpha-amylase: VK055_0648.
* Maltose => D-Glucose. Maltose + H2O <=> 2 D-Glucose (R00028, EC 3.2.1.20). Catalysed by alpha-glucosidase: VK055_1675, VK055_2210.
* Maltose <=> alpha,alpha-Trehalose (R01557, EC 5.4.99.16). Catalysed by maltose alpha-D-glucosyltransferase / alpha-amylase: VK055_0648.
* Maltose => Maltose 6'-phosphate. Protein N(pi)-phospho-L-histidine + Maltose <=> Protein histidine + Maltose 6'-phosphate (R04111, EC 2.7.1.208). Catalysed by alpha-glucoside PTS system EIICB component: VK055_0799, VK055_3379, VK055_3452; sugar PTS system EIIA component: crr; maltose/glucose PTS system EIICB component: VK055_0994, VK055_0995.
* Maltose 6'-phosphate => D-Glucose + D-Glucose 6-phosphate. H2O + Maltose 6'-phosphate <=> D-Glucose + D-Glucose 6-phosphate (R00838, EC 3.2.1.122). Catalysed by maltose-6'-phosphate glucosidase: malH, aglB.
* Maltose => D-Glucose + Amylose. Amylose + n D-Glucose <=> n Maltose (R05196, EC 2.4.1.25). Catalysed by 4-alpha-glucanotransferase: malQ.
* Maltodextrin => Maltose. Maltodextrin + H2O <=> Maltose (R11262, EC 3.2.1.1). Catalysed by alpha-amylase: amyK38, VK055_3534; maltose alpha-D-glucosyltransferase / alpha-amylase: VK055_0648.
* Sucrose => D-Glucose + D-Fructose. Sucrose + H2O <=> D-Fructose + D-Glucose (R00801, EC 3.2.1.20, 3.2.1.26). Catalysed by alpha-glucosidase: VK055_1675, VK055_2210; beta-fructofuranosidase: scrB (VK055_2036), sacA (VK055_4263).
* D-Fructose => D-Fructose 6-phosphate. ATP + D-Fructose <=> ADP + D-Fructose 6-phosphate (R00760, EC 2.7.1.4). Catalysed by fructokinase: VK055_2033, VK055_2219, VK055_4438.
* Sucrose => Sucrose 6-phosphate. Sucrose + Protein N(pi)-phospho-L-histidine <=> Sucrose 6-phosphate + Protein histidine (R00811, EC 2.7.1.211). Catalysed by sucrose PTS system EIIBCA or EIIBC component: sacX (VK055_2035).
* Sucrose 6-phosphate => D-Fructose + D-Glucose 6-phosphate. Sucrose 6-phosphate + H2O <=> D-Fructose + D-Glucose 6-phosphate (R03921, EC 3.2.1.26). Catalysed by beta-fructofuranosidase: scrB, sacA.
* UDP-glucose => Cellulose. UDP-glucose + Cellulose <=> UDP + Cellulose (R02889, EC 2.4.1.12). Catalysed by cellulose synthase (UDP-forming): bcsA (VK055_3576), celA (VK055_3586).
* beta-D-Glucoside => D-Glucose. beta-D-Glucoside + H2O <=> D-Glucose + ROH (R03527, EC 3.2.1.21). Catalysed by beta-glucosidase: VK055_4954.

Modules complete in this genome:
* Glycogen degradation, glycogen => glucose-6P (M00855)
* Glycogen biosynthesis, glucose-1P => glycogen/starch (M00854)
